Cardiolipin Biosynthesis CL(10:0/a-13:0/a-13:0/16:0) (SMP0179341, PW181033)

Organism: Homo sapiens
Category: Metabolite Pathway / Metabolic

Reactions among these elements
1. Dihydroxyacetone phosphate + NADH => Glycerol 3-phosphate + NAD; enzyme: Glycerol-3-phosphate dehydrogenase [NAD(+)], cytoplasmic (GPD1)
2. Decanoyl-CoA + Glycerol 3-phosphate => Coenzyme A + LysoPA(10:0/0:0); enzyme: Glycerol-3-phosphate acyltransferase (GPAM), glycerol-3-phosphate acyltransferase
3. LysoPA(10:0/0:0) + Anteisotridecanoyl-CoA => Coenzyme A + PA(10:0/a-13:0); enzyme: 1-Acyl-sn-glycerol-3-phosphate acyltransferase epsilon

Proteins
Glycerol-3-phosphate dehydrogenase [NAD(+)], cytoplasmic (GPD1, P21695); 1-Acyl-sn-glycerol-3-phosphate acyltransferase epsilon (AGPAT5, Q9NUQ2); Phosphatidate cytidylyltransferase 2 (CDS2, O95674); CDP-diacylglycerol--glycerol-3-phosphate 3-phosphatidyltransferase, mitochondrial (PGS1, Q32NB8); Phosphatidylglycerophosphatase and protein-tyrosine phosphatase 1 (PTPMT1, Q8WUK0); Cardiolipin synthase (CRLS1, Q9UJA2); Glycerol-3-phosphate acyltransferase

Genes in the diagram
GPAM

Metabolites
Anteisotridecanoyl-CoA; Coenzyme A; Cytidine monophosphate; Cytidine triphosphate; Decanoyl-CoA; Dihydroxyacetone phosphate; Glycerol 3-phosphate; Hydrogen Ion; LysoPA(10:0/0:0); NAD; NADH; PA(10:0/a-13:0); PG(16:0/16:0); Phosphate; Pyrophosphate; Water

Description
Cardiolipin (CL) is an important component of the inner mitochondrial membrane where it constitutes about 20% of the total lipid composition. It is essential for the optimal function of numerous enzymes that are involved in mitochondrial energy metabolism (Wikipedia). Cardiolipin biosynthesis occurs mainly in the mitochondria, but there also exists an alternative synthesis route for CDP-diacylglycerol that takes place in the endoplasmic reticulum. This second route may supplement this pathway. All membrane-localized enzymes are coloured dark green in the image. First, dihydroxyacetone phosphate (or glycerone phosphate) from glycolysis is used by the cytosolic enzyme glycerol-3-phosphate dehydrogenase [NAD(+)] to synthesize sn-glycerol 3-phosphate. Second, the mitochondrial outer membrane enzyme glycerol-3-phosphate acyltransferase esterifies an acyl-group to the sn-1 position of sn-glycerol 3-phosphate to form 1-acyl-sn-glycerol 3-phosphate (lysophosphatidic acid or LPA). Third, the enzyme 1-acyl-sn-glycerol-3-phosphate acyltransferase converts LPA into phosphatidic acid (PA or 1,2-diacyl-sn-glycerol 3-phosphate) by esterifying an acyl-group to the sn-2 position of the glycerol backbone. PA is then transferred to the inner mitochondrial membrane to continue cardiolipin synthesis. Fourth, magnesium-dependent phosphatidate cytidylyltransferase catalyzes the conversion of PA into CDP-diacylglycerol. Fifth, CDP-diacylglycerol--glycerol-3-phosphate 3-phosphatidyltransferase synthesizes phosphatidylglycerophosphate (PGP). Sixth, phosphatidylglycerophosphatase and protein-tyrosine phosphatase dephosphorylates PGP to form phosphatidylglycerol (PG). Last, cardiolipin synthase catalyzes the synthesis of cardiolipin by transferring a phosphatidyl group from a second CDP-diacylglycerol to PG. It requires a divalent metal cation cofactor.

References
PMID 16678169, PMID 21173190, PMID 22409430, PMID 16460752, PMID 24549054, PMID 7772607, PMID 14702039, PMID 17974005